Path2Models BMID000000141727: Phenylalanine metabolism
Organism: Escherichia coli O6:H1 (strain CFT073 / ATCC 700928 / UPEC)
14 reactions and 17 genes.
The model assigns no subsystems; reactions are grouped by the KEGG pathway of their KEGG reaction, so a group may be only a fragment of its pathway. Arrows are two-way because the pipeline did not curate directions.

1. L-Phenylalanine:2-oxoglutarate aminotransferase (MNXR32168_i), EC 2.6.1.1, 2.6.1.24, 2.6.1.42, 2.6.1.5, 2.6.1.57, 2.6.1.58, 2.6.1.60, 2.6.1.7, 2.6.1.9
   2-oxoglutarate + L-phenylalanine <=> keto-phenylpyruvate + L-glutamate  (intracellular)
   Genes: c5031 or c2548 or c1070 or MetaCyc_C5031_MONOMER

2. D-phenylalanine:acceptor oxidoreductase (deaminating) (MNXR59246_i), EC 1.4.99.1
   H2O + D-phenylalanine zwitterion + an oxidized electron acceptor <=> NH4(+) + keto-phenylpyruvate + AH2  (intracellular)
   Genes: c1638

3. 2-phenylacetamide amidohydrolase (MNXR706_i), EC 3.5.1.4
   H(+) + H2O + 2-phenylacetamide <=> H(+) + NH4(+) + phenylacetate  (intracellular)
   Genes: c2457

4. L-phenylalanine:NAD+ oxidoreductase (deaminating) (MNXR7121_i), EC 1.4.1.20, 1.4.1.9
   H2O + NAD(+) + L-phenylalanine <=> H(+) + NADH(2-) + NH4(+) + keto-phenylpyruvate  (intracellular)
   Genes: c1070 or c2548 or c5031

5. (S)-3-hydroxyacyl-CoA:NAD+ oxidoreductase (MNXR60328_i), EC 1.1.1.157, 1.1.1.35
   H(+) + NADH(2-) + 3-oxoadipyl-CoA(5-) <=> 3-hydroxyadipyl-CoA + NAD(+)  (intracellular)
   Genes: c2467 or c2886 or c4793 or MetaCyc_C2467_MONOMER

6. (3S)-3-hydroxyacyl-CoA hydro-lyase (MNXR60329_i), EC 4.2.1.17
   H2O + 2,3-didehydroadipoyl-CoA <=> 3-hydroxyadipyl-CoA  (intracellular)
   Genes: c2886 or c4793

7. acetaldehyde:NAD+ oxidoreductase (CoA-acetylating) (MNXR353_i), EC 1.2.1.10
   H(+) + NADH(2-) + acetyl-CoA(4-) <=> CoA + acetaldehyde + NAD(+)  (intracellular)
   Genes: c1705 or c2980 or MetaCyc_C4892_MONOMER

8. L-Phenylalanine:oxygen oxidoreductase (deaminating) (MNXR10200_i), EC 1.4.3.2
   H2O + dioxygen + L-phenylalanine <=> NH4(+) + keto-phenylpyruvate + hydrogen peroxide  (intracellular)
   Genes: c1070 or c2548 or c5031

9. L-phenylalanine:pyruvate aminotransferase (MNXR8072_i), EC 2.6.1.58
   pyruvate + L-phenylalanine <=> keto-phenylpyruvate + L-alanine zwitterion  (intracellular)
   Genes: c1070 or c2548 or c5031

10. Phenylacetate:CoA ligase (MNXR4073_i), EC 6.2.1.-, 6.2.1.30
   diphosphate(3-) + AMP + phenylacetyl-CoA(4-) <=> CoA + ATP + phenylacetate  (intracellular)

11. N-Benzoylglycine amidohydrolase (MNXR3787_i), EC 3.5.1.32
   benzoate + glycine <=> N-benzoylglycine + H2O  (intracellular)
   Genes: c4924

12. Succinyl-CoA:acetyl-CoA C-acyltransferase (MNXR209_i), EC 2.3.1.-, 2.3.1.16, 2.3.1.174
   CoA + 3-oxoadipyl-CoA(5-) <=> acetyl-CoA(4-) + succinyl-CoA(5-)  (intracellular)
   Genes: c2887 or c4792

13. phenylacetyl-CoA:oxygen oxidoreductase (1,2-epoxidizing) (MNXR19040_i), EC 1.14.13.149
   H2O + 2-(1,2-epoxy-1,2-dihydrophenyl)acetyl-CoA + NADP(+) <=> H(+) + dioxygen + phenylacetyl-CoA(4-) + NADPH  (intracellular)

14. L-Phenylalanine:oxygen 2-oxidoreductase (decarboxylating) (MNXR59176_i), EC 1.11.1.21, 1.11.1.7
   dioxygen + L-phenylalanine <=> CO(2) + 2-phenylacetamide  (intracellular)
   Genes: c4900

Genes: c5031, c2548, c1070, MetaCyc_C5031_MONOMER, c1638, c2457, c4924, c4900, c2467, c2886, c4793, MetaCyc_C2467_MONOMER, c2887, c4792, c1705, c2980, MetaCyc_C4892_MONOMER